28129.57 (emmamglass/ProbioticsAndWomensHealth): Lysine biosynthesis
Organism: Prevotella denticola
13 reactions and 14 genes.
The model file names no subsystems; reactions are grouped by the subsystem or pathway that their identifiers have in BiGG, VMH, KEGG or MetaCyc, so a group may be only a fragment of its pathway.
Identifiers like siu:SII_1439 are KEGG genes, often of other species, which seem to stand in for this genome's matching genes.

1. N-Succinyl-LL-2,6-diaminoheptanedioate amidohydrolase (rxn01973_c), EC 3.5.1.18
   N-Succinyl-L-2,6-diaminopimelate + H2O <=> Succinate + LL-2,6-Diaminopimelate  (cytosol)
   Genes: siu:SII_1439

2. Ll-Dap Aminotransferase (rxn24414_c), EC 2.6.1.83
   LL-2,6-Diaminopimelate + 2-Oxoglutarate => tetrahydrodipicolinate + H2O + L-Glutamate + H+  (cytosol)
   Genes: pdn:HMPREF9137_1470

3. 2-Aminoadipic Aminotransferase (rxn17384_c), EC 2.6.1.39
   L-2-Aminoadipate + 2-Oxoglutarate <=> 2-Oxoadipate + L-Glutamate  (cytosol)
   Genes: aar:Acear_1500

4. N-Succinyl-L-2,6-Diaminoheptanedioate:2-Oxoglutarate Amino-Transferase (rxn03087_c), EC 2.6.1.17
   2-Oxoglutarate + N-Succinyl-L-2,6-diaminopimelate <=> L-Glutamate + N-Succinyl-L-2-amino-6-oxopimelate  (cytosol)

5. Succinyl-Coa:2,3,4,5-Tetrahydropyridine-2,6-Dicarboxylate N-Succinyltransferase (rxn03031_c), EC 2.3.1.117
   H2O + Succinyl-CoA + tetrahydrodipicolinate <=> N-Succinyl-L-2-amino-6-oxopimelate + CoA  (cytosol)

6. (S)-2,3,4,5-tetrahydropyridine-2,6-dicarboxylate:NAD(P)+ oxidoreductase (rxn27816_c), EC 1.3.1.26
   NAD + tetrahydrodipicolinate <=> Dihydrodipicolinate + NADH + H+  (cytosol)
   Genes: pdn:HMPREF9137_0605

7. (S)-2,3,4,5-tetrahydropyridine-2,6-dicarboxylate:NAD(P)+ oxidoreductase (rxn27815_c), EC 1.3.1.26
   NADP + tetrahydrodipicolinate <=> NADPH + H+ + Dihydrodipicolinate  (cytosol)
   Genes: pdn:HMPREF9137_0605

8. LL-2,6-Diaminoheptanedioate 2-epimerase (rxn01974_c), EC 5.1.1.7
   LL-2,6-Diaminopimelate <=> meso-2,6-Diaminopimelate  (cytosol)

9. Udp-N-Acetylmuramoyl-L-Alanyl-D-Glutamate:(L)-Meso-2,6-Diaminoheptanedioate Gamma-Ligase (Adp-Forming) (rxn02011_c), EC 6.3.2.13
   meso-2,6-Diaminopimelate + ATP + UDP-N-acetylmuramoyl-L-alanyl-D-glutamate => UDP-N-acetylmuramoyl-L-alanyl-D-gamma-glutamyl-meso-2-6-diaminopimelate + ADP + Phosphate + H+  (cytosol)
   Genes: smur:BWP33_05770 or pdn:HMPREF9137_0790

10. UDP-N-acetylmuramoyl-L-alanyl-D-glutamyl-meso-2,6-diaminopimeloyl-D-alanyl-D-alanine synthetase (rxn13914_c), EC 6.3.2.10, 6.3.2.15
   Ala-Ala + UDP-N-acetylmuramoyl-L-alanyl-D-gamma-glutamyl-meso-2-6-diaminopimelate + ATP <=> UDP-N-acetylmuramoyl-L-alanyl-D-glutamyl-6-carboxy-L-lysyl-D-alanyl- D-alanine + ADP + Phosphate + H+  (cytosol)
   Genes: thu:AC731_011185 or dsf:UWK_01734 or hmo:HM1_1592 or pdn:HMPREF9137_0414

11. DAP-decarboxylase (rxn27788_c), EC 4.1.1.20
   H+ + meso-2,6-Diaminopimelate => L-Lysine + CO2  (cytosol)
   Genes: pdn:HMPREF9137_1033 or caer:CSV91_01285

12. N6-(L-1,3-Dicarboxypropyl)-L-Lysine:Nad+ Oxidoreductase (L-Lysine-Forming) (rxn00510_c), EC 1.5.1.7
   Saccharopine + H2O + NAD <=> NADH + 2-Oxoglutarate + L-Lysine + H+  (cytosol)
   Genes: pdn:HMPREF9137_1758

13. meso-2,6-diaminoheptanedioate:NADP+ oxidoreductase (deaminating) (rxn01991_c), EC 1.4.1.16
   H2O + NADP + meso-2,6-Diaminopimelate <=> L-2-Amino-6-oxopimelate + NADPH + NH3 + H+  (cytosol)
   Genes: pdn:HMPREF9137_1783